Transport, intercellular in an organism or community that the file does not name
Subsystem of pairedModel_I3M17_Kbase.sbml_C1R06_Kbase (ashi198/FBA_analysis), a genome-scale metabolic model of an organism or community that the file does not name. It holds 202 reactions.
The model file names no subsystems; reactions are grouped by the subsystem or pathway that their identifiers have in BiGG, VMH, KEGG or MetaCyc, so a group may be only a fragment of its pathway.

reaction | equation | compartment | EC | gene rule | PMID
I3M17_Kbase.sbml_IEX_cpd00067[u]tr | H plus [extracellular space] <=> H+ [compartment u] | several | - | - | -
I3M17_Kbase.sbml_IEX_cpd00182[u]tr | Adenosine [extracellular space] <=> Adenosine [compartment u] | several | - | - | -
I3M17_Kbase.sbml_IEX_cpd00106[u]tr | Fumarate [extracellular space] <=> Fumarate [compartment u] | several | - | - | -
C1R06_Kbase.sbml_IEX_cpd00106[u]tr | Fumarate [extracellular space] <=> Fumarate [compartment u] | several | - | - | -
I3M17_Kbase.sbml_IEX_cpd00075[u]tr | Nitrite [extracellular space] <=> Nitrite [compartment u] | several | - | - | -
I3M17_Kbase.sbml_IEX_cpd00036[u]tr | Succinate [extracellular space] <=> Succinate [compartment u] | several | - | - | -
C1R06_Kbase.sbml_IEX_cpd00036[u]tr | Succinate [extracellular space] <=> Succinate [compartment u] | several | - | - | -
I3M17_Kbase.sbml_IEX_cpd04097[u]tr | Pb [extracellular space] <=> Pb [compartment u] | several | - | - | -
C1R06_Kbase.sbml_IEX_cpd04097[u]tr | Pb [extracellular space] <=> Pb [compartment u] | several | - | - | -
I3M17_Kbase.sbml_IEX_cpd00412[u]tr | Deoxyuridine [extracellular space] <=> Deoxyuridine [compartment u] | several | - | - | -
I3M17_Kbase.sbml_IEX_cpd01012[u]tr | Cd2 plus [extracellular space] <=> Cd2+ [compartment u] | several | - | - | -
C1R06_Kbase.sbml_IEX_cpd01012[u]tr | Cd2 plus [extracellular space] <=> Cd2+ [compartment u] | several | - | - | -
I3M17_Kbase.sbml_IEX_cpd00635[u]tr | Cbl [extracellular space] <=> Cbl [compartment u] | several | - | - | -
C1R06_Kbase.sbml_IEX_cpd00635[u]tr | Cbl [extracellular space] <=> Cbl [compartment u] | several | - | - | -
I3M17_Kbase.sbml_IEX_cpd00246[u]tr | Inosine [extracellular space] <=> Inosine [compartment u] | several | - | - | -
C1R06_Kbase.sbml_IEX_cpd00246[u]tr | Inosine [extracellular space] <=> Inosine [compartment u] | several | - | - | -
I3M17_Kbase.sbml_IEX_cpd00001[u]tr | H2O [extracellular space] <=> H2O [compartment u] | several | - | - | -
I3M17_Kbase.sbml_IEX_cpd00023[u]tr | L Glutamate [extracellular space] <=> L-Glutamate [compartment u] | several | - | - | -
C1R06_Kbase.sbml_IEX_cpd00023[u]tr | L Glutamate [extracellular space] <=> L-Glutamate [compartment u] | several | - | - | -
I3M17_Kbase.sbml_IEX_cpd00971[u]tr | Na plus [extracellular space] <=> Na+ [compartment u] | several | - | - | -
I3M17_Kbase.sbml_IEX_cpd15560[u]tr | Ubiquinone 8 [extracellular space] <=> Ubiquinone-8 [compartment u] | several | - | - | -
I3M17_Kbase.sbml_IEX_cpd15561[u]tr | Ubiquinol 8 [extracellular space] <=> Ubiquinol-8 [compartment u] | several | - | - | -
I3M17_Kbase.sbml_IEX_cpd00367[u]tr | Cytidine [extracellular space] <=> Cytidine [compartment u] | several | - | - | -
C1R06_Kbase.sbml_IEX_cpd00367[u]tr | Cytidine [extracellular space] <=> Cytidine [compartment u] | several | - | - | -
I3M17_Kbase.sbml_IEX_cpd00063[u]tr | Ca2 plus [extracellular space] <=> Ca2+ [compartment u] | several | - | - | -
C1R06_Kbase.sbml_IEX_cpd00063[u]tr | Ca2 plus [extracellular space] <=> Ca2+ [compartment u] | several | - | - | -
I3M17_Kbase.sbml_IEX_cpd00058[u]tr | Cu2 plus [extracellular space] <=> Cu2+ [compartment u] | several | - | - | -
C1R06_Kbase.sbml_IEX_cpd00058[u]tr | Cu2 plus [extracellular space] <=> Cu2+ [compartment u] | several | - | - | -
I3M17_Kbase.sbml_IEX_cpd00184[u]tr | Thymidine [extracellular space] <=> Thymidine [compartment u] | several | - | - | -
C1R06_Kbase.sbml_IEX_cpd00184[u]tr | Thymidine [extracellular space] <=> Thymidine [compartment u] | several | - | - | -
I3M17_Kbase.sbml_IEX_cpd00222[u]tr | GLCN [extracellular space] <=> GLCN [compartment u] | several | - | - | -
I3M17_Kbase.sbml_IEX_cpd00013[u]tr | NH3 [extracellular space] <=> NH3 [compartment u] | several | - | - | -
I3M17_Kbase.sbml_IEX_cpd00051[u]tr | L Arginine [extracellular space] <=> L-Arginine [compartment u] | several | - | - | -
C1R06_Kbase.sbml_IEX_cpd00051[u]tr | L Arginine [extracellular space] <=> L-Arginine [compartment u] | several | - | - | -
I3M17_Kbase.sbml_IEX_cpd00064[u]tr | Ornithine [extracellular space] <=> Ornithine [compartment u] | several | - | - | -
C1R06_Kbase.sbml_IEX_cpd00064[u]tr | Ornithine [extracellular space] <=> Ornithine [compartment u] | several | - | - | -
I3M17_Kbase.sbml_IEX_cpd00205[u]tr | K plus [extracellular space] <=> K+ [compartment u] | several | - | - | -
I3M17_Kbase.sbml_IEX_cpd00355[u]tr | Nicotinamide ribonucleotide [extracellular space] <=> Nicotinamide ribonucleotide [compartment u] | several | - | - | -
I3M17_Kbase.sbml_IEX_cpd00100[u]tr | Glycerol [extracellular space] <=> Glycerol [compartment u] | several | - | - | -
I3M17_Kbase.sbml_IEX_cpd00009[u]tr | Phosphate [extracellular space] <=> Phosphate [compartment u] | several | - | - | -
I3M17_Kbase.sbml_IEX_cpd00438[u]tr | Deoxyadenosine [extracellular space] <=> Deoxyadenosine [compartment u] | several | - | - | -
C1R06_Kbase.sbml_IEX_cpd00438[u]tr | Deoxyadenosine [extracellular space] <=> Deoxyadenosine [compartment u] | several | - | - | -
I3M17_Kbase.sbml_IEX_cpd00249[u]tr | Uridine [extracellular space] <=> Uridine [compartment u] | several | - | - | -
C1R06_Kbase.sbml_IEX_cpd00249[u]tr | Uridine [extracellular space] <=> Uridine [compartment u] | several | - | - | -
I3M17_Kbase.sbml_IEX_cpd00654[u]tr | Deoxycytidine [extracellular space] <=> Deoxycytidine [compartment u] | several | - | - | -
I3M17_Kbase.sbml_IEX_cpd00154[u]tr | Xylose [extracellular space] <=> Xylose [compartment u] | several | - | - | -
I3M17_Kbase.sbml_IEX_cpd00041[u]tr | L Aspartate [extracellular space] <=> L-Aspartate [compartment u] | several | - | - | -
C1R06_Kbase.sbml_IEX_cpd00041[u]tr | L Aspartate [extracellular space] <=> L-Aspartate [compartment u] | several | - | - | -
I3M17_Kbase.sbml_IEX_cpd00277[u]tr | Deoxyguanosine [extracellular space] <=> Deoxyguanosine [compartment u] | several | - | - | -
I3M17_Kbase.sbml_IEX_cpd00164[u]tr | Glucuronate [extracellular space] <=> Glucuronate [compartment u] | several | - | - | -
I3M17_Kbase.sbml_IEX_cpd03279[u]tr | Deoxyinosine [extracellular space] <=> Deoxyinosine [compartment u] | several | - | - | -
I3M17_Kbase.sbml_IEX_cpd00280[u]tr | D Galacturonate [extracellular space] <=> D-Galacturonate [compartment u] | several | - | - | -
I3M17_Kbase.sbml_IEX_cpd00028[u]tr | Heme [extracellular space] <=> Heme [compartment u] | several | - | - | -
C1R06_Kbase.sbml_IEX_cpd00028[u]tr | Heme [extracellular space] <=> Heme [compartment u] | several | - | - | -
I3M17_Kbase.sbml_IEX_cpd00254[u]tr | Mg [extracellular space] <=> Mg [compartment u] | several | - | - | -
C1R06_Kbase.sbml_IEX_cpd00254[u]tr | Mg [extracellular space] <=> Mg [compartment u] | several | - | - | -
I3M17_Kbase.sbml_IEX_cpd10515[u]tr | Fe2 plus [extracellular space] <=> Fe2+ [compartment u] | several | - | - | -
C1R06_Kbase.sbml_IEX_cpd10515[u]tr | Fe2 plus [extracellular space] <=> Fe2+ [compartment u] | several | - | - | -
I3M17_Kbase.sbml_IEX_cpd00159[u]tr | L Lactate [extracellular space] <=> L-Lactate [compartment u] | several | - | - | -
C1R06_Kbase.sbml_IEX_cpd00159[u]tr | L Lactate [extracellular space] <=> L-Lactate [compartment u] | several | - | - | -
I3M17_Kbase.sbml_IEX_cpd00034[u]tr | Zn2 plus [extracellular space] <=> Zn2+ [compartment u] | several | - | - | -
C1R06_Kbase.sbml_IEX_cpd00034[u]tr | Zn2 plus [extracellular space] <=> Zn2+ [compartment u] | several | - | - | -
I3M17_Kbase.sbml_IEX_cpd10516[u]tr | fe3 [extracellular space] <=> fe3 [compartment u] | several | - | - | -
C1R06_Kbase.sbml_IEX_cpd10516[u]tr | fe3 [extracellular space] <=> fe3 [compartment u] | several | - | - | -
I3M17_Kbase.sbml_IEX_cpd00099[u]tr | Cl [extracellular space] <=> Cl- [compartment u] | several | - | - | -
C1R06_Kbase.sbml_IEX_cpd00099[u]tr | Cl [extracellular space] <=> Cl- [compartment u] | several | - | - | -
I3M17_Kbase.sbml_IEX_cpd00531[u]tr | Hg2 plus [extracellular space] <=> Hg2+ [compartment u] | several | - | - | -
C1R06_Kbase.sbml_IEX_cpd00531[u]tr | Hg2 plus [extracellular space] <=> Hg2+ [compartment u] | several | - | - | -
I3M17_Kbase.sbml_IEX_cpd00386[u]tr | D Malate [extracellular space] <=> D-Malate [compartment u] | several | - | - | -
I3M17_Kbase.sbml_IEX_cpd00209[u]tr | Nitrate [extracellular space] <=> Nitrate [compartment u] | several | - | - | -
I3M17_Kbase.sbml_IEX_cpd00751[u]tr | L Fucose [extracellular space] <=> L-Fucose [compartment u] | several | - | - | -
I3M17_Kbase.sbml_IEX_cpd00048[u]tr | Sulfate [extracellular space] <=> Sulfate [compartment u] | several | - | - | -
C1R06_Kbase.sbml_IEX_cpd00048[u]tr | Sulfate [extracellular space] <=> Sulfate [compartment u] | several | - | - | -
I3M17_Kbase.sbml_IEX_cpd00007[u]tr | O2 [extracellular space] <=> O2 [compartment u] | several | - | - | -
I3M17_Kbase.sbml_IEX_cpd03424[u]tr | Vitamin B12 [extracellular space] <=> Vitamin B12 [compartment u] | several | - | - | -
C1R06_Kbase.sbml_IEX_cpd03424[u]tr | Vitamin B12 [extracellular space] <=> Vitamin B12 [compartment u] | several | - | - | -
I3M17_Kbase.sbml_IEX_cpd00098[u]tr | Choline [extracellular space] <=> Choline [compartment u] | several | - | - | -
C1R06_Kbase.sbml_IEX_cpd00098[u]tr | Choline [extracellular space] <=> Choline [compartment u] | several | - | - | -
I3M17_Kbase.sbml_IEX_cpd00116[u]tr | Methanol [extracellular space] <=> Methanol [compartment u] | several | - | - | -
C1R06_Kbase.sbml_IEX_cpd00116[u]tr | Methanol [extracellular space] <=> Methanol [compartment u] | several | - | - | -
I3M17_Kbase.sbml_IEX_cpd00011[u]tr | CO2 [extracellular space] <=> CO2 [compartment u] | several | - | - | -
I3M17_Kbase.sbml_IEX_cpd00166[u]tr | Calomide [extracellular space] <=> Calomide [compartment u] | several | - | - | -
C1R06_Kbase.sbml_IEX_cpd00166[u]tr | Calomide [extracellular space] <=> Calomide [compartment u] | several | - | - | -
I3M17_Kbase.sbml_IEX_cpd03453[u]tr | Enterobactin [extracellular space] <=> Enterobactin [compartment u] | several | - | - | -
C1R06_Kbase.sbml_IEX_cpd03453[u]tr | Enterobactin [extracellular space] <=> Enterobactin [compartment u] | several | - | - | -
I3M17_Kbase.sbml_IEX_cpd03726[u]tr | Fe enterochlin [extracellular space] <=> Fe-enterochlin [compartment u] | several | - | - | -
C1R06_Kbase.sbml_IEX_cpd03726[u]tr | Fe enterochlin [extracellular space] <=> Fe-enterochlin [compartment u] | several | - | - | -
I3M17_Kbase.sbml_IEX_cpd00069[u]tr | L Tyrosine [extracellular space] <=> L-Tyrosine [compartment u] | several | - | - | -
C1R06_Kbase.sbml_IEX_cpd00069[u]tr | L Tyrosine [extracellular space] <=> L-Tyrosine [compartment u] | several | - | - | -
I3M17_Kbase.sbml_IEX_cpd00305[u]tr | Thiamin [extracellular space] <=> Thiamin [compartment u] | several | - | - | -
C1R06_Kbase.sbml_IEX_cpd00305[u]tr | Thiamin [extracellular space] <=> Thiamin [compartment u] | several | - | - | -
I3M17_Kbase.sbml_IEX_cpd00065[u]tr | L Tryptophan [extracellular space] <=> L-Tryptophan [compartment u] | several | - | - | -
C1R06_Kbase.sbml_IEX_cpd00065[u]tr | L Tryptophan [extracellular space] <=> L-Tryptophan [compartment u] | several | - | - | -
I3M17_Kbase.sbml_IEX_cpd00215[u]tr | Pyridoxal [extracellular space] <=> Pyridoxal [compartment u] | several | - | - | -
C1R06_Kbase.sbml_IEX_cpd00215[u]tr | Pyridoxal [extracellular space] <=> Pyridoxal [compartment u] | several | - | - | -
I3M17_Kbase.sbml_IEX_cpd00132[u]tr | L Asparagine [extracellular space] <=> L-Asparagine [compartment u] | several | - | - | -
C1R06_Kbase.sbml_IEX_cpd00132[u]tr | L Asparagine [extracellular space] <=> L-Asparagine [compartment u] | several | - | - | -
I3M17_Kbase.sbml_IEX_cpd00107[u]tr | L Leucine [extracellular space] <=> L-Leucine [compartment u] | several | - | - | -
C1R06_Kbase.sbml_IEX_cpd00107[u]tr | L Leucine [extracellular space] <=> L-Leucine [compartment u] | several | - | - | -
I3M17_Kbase.sbml_IEX_cpd00066[u]tr | L Phenylalanine [extracellular space] <=> L-Phenylalanine [compartment u] | several | - | - | -
C1R06_Kbase.sbml_IEX_cpd00066[u]tr | L Phenylalanine [extracellular space] <=> L-Phenylalanine [compartment u] | several | - | - | -
I3M17_Kbase.sbml_IEX_cpd00119[u]tr | L Histidine [extracellular space] <=> L-Histidine [compartment u] | several | - | - | -
C1R06_Kbase.sbml_IEX_cpd00119[u]tr | L Histidine [extracellular space] <=> L-Histidine [compartment u] | several | - | - | -
I3M17_Kbase.sbml_IEX_cpd00644[u]tr | PAN [extracellular space] <=> PAN [compartment u] | several | - | - | -
C1R06_Kbase.sbml_IEX_cpd00644[u]tr | PAN [extracellular space] <=> PAN [compartment u] | several | - | - | -
I3M17_Kbase.sbml_IEX_cpd00054[u]tr | L Serine [extracellular space] <=> L-Serine [compartment u] | several | - | - | -
C1R06_Kbase.sbml_IEX_cpd00054[u]tr | L Serine [extracellular space] <=> L-Serine [compartment u] | several | - | - | -
I3M17_Kbase.sbml_IEX_cpd00161[u]tr | L Threonine [extracellular space] <=> L-Threonine [compartment u] | several | - | - | -
C1R06_Kbase.sbml_IEX_cpd00161[u]tr | L Threonine [extracellular space] <=> L-Threonine [compartment u] | several | - | - | -
I3M17_Kbase.sbml_IEX_cpd00129[u]tr | L Proline [extracellular space] <=> L-Proline [compartment u] | several | - | - | -
C1R06_Kbase.sbml_IEX_cpd00129[u]tr | L Proline [extracellular space] <=> L-Proline [compartment u] | several | - | - | -
I3M17_Kbase.sbml_IEX_cpd00084[u]tr | L Cysteine [extracellular space] <=> L-Cysteine [compartment u] | several | - | - | -
C1R06_Kbase.sbml_IEX_cpd00084[u]tr | L Cysteine [extracellular space] <=> L-Cysteine [compartment u] | several | - | - | -
I3M17_Kbase.sbml_IEX_cpd00118[u]tr | Putrescine [extracellular space] <=> Putrescine [compartment u] | several | - | - | -
C1R06_Kbase.sbml_IEX_cpd00118[u]tr | Putrescine [extracellular space] <=> Putrescine [compartment u] | several | - | - | -
I3M17_Kbase.sbml_IEX_cpd00053[u]tr | L Glutamine [extracellular space] <=> L-Glutamine [compartment u] | several | - | - | -
C1R06_Kbase.sbml_IEX_cpd00053[u]tr | L Glutamine [extracellular space] <=> L-Glutamine [compartment u] | several | - | - | -
I3M17_Kbase.sbml_IEX_cpd00156[u]tr | L Valine [extracellular space] <=> L-Valine [compartment u] | several | - | - | -
C1R06_Kbase.sbml_IEX_cpd00156[u]tr | L Valine [extracellular space] <=> L-Valine [compartment u] | several | - | - | -
I3M17_Kbase.sbml_IEX_cpd00060[u]tr | L Methionine [extracellular space] <=> L-Methionine [compartment u] | several | - | - | -
C1R06_Kbase.sbml_IEX_cpd00060[u]tr | L Methionine [extracellular space] <=> L-Methionine [compartment u] | several | - | - | -
I3M17_Kbase.sbml_IEX_cpd00035[u]tr | L Alanine [extracellular space] <=> L-Alanine [compartment u] | several | - | - | -
C1R06_Kbase.sbml_IEX_cpd00035[u]tr | L Alanine [extracellular space] <=> L-Alanine [compartment u] | several | - | - | -
I3M17_Kbase.sbml_IEX_cpd00220[u]tr | Riboflavin [extracellular space] <=> Riboflavin [compartment u] | several | - | - | -
C1R06_Kbase.sbml_IEX_cpd00220[u]tr | Riboflavin [extracellular space] <=> Riboflavin [compartment u] | several | - | - | -
I3M17_Kbase.sbml_IEX_cpd00033[u]tr | Glycine [extracellular space] <=> Glycine [compartment u] | several | - | - | -
C1R06_Kbase.sbml_IEX_cpd00033[u]tr | Glycine [extracellular space] <=> Glycine [compartment u] | several | - | - | -
I3M17_Kbase.sbml_IEX_cpd00104[u]tr | BIOT [extracellular space] <=> BIOT [compartment u] | several | - | - | -
C1R06_Kbase.sbml_IEX_cpd00104[u]tr | BIOT [extracellular space] <=> BIOT [compartment u] | several | - | - | -
I3M17_Kbase.sbml_IEX_cpd00322[u]tr | L Isoleucine [extracellular space] <=> L-Isoleucine [compartment u] | several | - | - | -
C1R06_Kbase.sbml_IEX_cpd00322[u]tr | L Isoleucine [extracellular space] <=> L-Isoleucine [compartment u] | several | - | - | -
I3M17_Kbase.sbml_IEX_cpd00039[u]tr | L Lysine [extracellular space] <=> L-Lysine [compartment u] | several | - | - | -
C1R06_Kbase.sbml_IEX_cpd00039[u]tr | L Lysine [extracellular space] <=> L-Lysine [compartment u] | several | - | - | -
I3M17_Kbase.sbml_IEX_cpd00393[u]tr | Folate [extracellular space] <=> Folate [compartment u] | several | - | - | -
C1R06_Kbase.sbml_IEX_cpd00393[u]tr | Folate [extracellular space] <=> Folate [compartment u] | several | - | - | -
I3M17_Kbase.sbml_IEX_cpd00017[u]tr | S Adenosyl L methionine [extracellular space] <=> S-Adenosyl-L-methionine [compartment u] | several | - | - | -
C1R06_Kbase.sbml_IEX_cpd00017[u]tr | S Adenosyl L methionine [extracellular space] <=> S-Adenosyl-L-methionine [compartment u] | several | - | - | -
I3M17_Kbase.sbml_IEX_cpd00264[u]tr | Spermidine [extracellular space] <=> Spermidine [compartment u] | several | - | - | -
C1R06_Kbase.sbml_IEX_cpd00264[u]tr | Spermidine [extracellular space] <=> Spermidine [compartment u] | several | - | - | -
I3M17_Kbase.sbml_IEX_cpd00218[u]tr | Niacin [extracellular space] <=> Niacin [compartment u] | several | - | - | -
C1R06_Kbase.sbml_IEX_cpd00218[u]tr | Niacin [extracellular space] <=> Niacin [compartment u] | several | - | - | -
I3M17_Kbase.sbml_IEX_cpd00027[u]tr | D Glucose [extracellular space] <=> D-Glucose [compartment u] | several | - | - | -
C1R06_Kbase.sbml_IEX_cpd00027[u]tr | D Glucose [extracellular space] <=> D-Glucose [compartment u] | several | - | - | -
I3M17_Kbase.sbml_IEX_cpd03847[u]tr | Myristic acid [extracellular space] <=> Myristic acid [compartment u] | several | - | - | -
I3M17_Kbase.sbml_IEX_cpd15269[u]tr | octadecenoate [extracellular space] <=> octadecenoate [compartment u] | several | - | - | -
I3M17_Kbase.sbml_IEX_cpd00149[u]tr | Co2 plus [extracellular space] <=> Co2+ [compartment u] | several | - | - | -
C1R06_Kbase.sbml_IEX_cpd00149[u]tr | Co2 plus [extracellular space] <=> Co2+ [compartment u] | several | - | - | -
I3M17_Kbase.sbml_IEX_cpd01741[u]tr | ddca [extracellular space] <=> ddca [compartment u] | several | - | - | -
I3M17_Kbase.sbml_IEX_cpd15311[u]tr | 1 2 Diacyl sn glycerol dioctadecanoyl [extracellular space] <=> 1,2-Diacyl-sn-glycerol dioctadecanoyl [compartment u] | several | - | - | -
C1R06_Kbase.sbml_IEX_cpd15311[u]tr | 1 2 Diacyl sn glycerol dioctadecanoyl [extracellular space] <=> 1,2-Diacyl-sn-glycerol dioctadecanoyl [compartment u] | several | - | - | -
I3M17_Kbase.sbml_IEX_cpd00030[u]tr | Mn2 plus [extracellular space] <=> Mn2+ [compartment u] | several | - | - | -
C1R06_Kbase.sbml_IEX_cpd00030[u]tr | Mn2 plus [extracellular space] <=> Mn2+ [compartment u] | several | - | - | -
C1R06_Kbase.sbml_IEX_cpd00067[u]tr | H plus [extracellular space] <=> H+ [compartment u] | several | - | - | -
C1R06_Kbase.sbml_IEX_cpd00012[u]tr | PPi [extracellular space] <=> PPi [compartment u] | several | - | - | -
C1R06_Kbase.sbml_IEX_cpd01030[u]tr | Salicin [extracellular space] <=> Salicin [compartment u] | several | - | - | -
C1R06_Kbase.sbml_IEX_cpd00971[u]tr | Na plus [extracellular space] <=> Na+ [compartment u] | several | - | - | -
C1R06_Kbase.sbml_IEX_cpd00276[u]tr | GLUM [extracellular space] <=> GLUM [compartment u] | several | - | - | -
C1R06_Kbase.sbml_IEX_cpd00082[u]tr | D Fructose [extracellular space] <=> D-Fructose [compartment u] | several | - | - | -
C1R06_Kbase.sbml_IEX_cpd00080[u]tr | Glycerol 3 phosphate [extracellular space] <=> Glycerol-3-phosphate [compartment u] | several | - | - | -
C1R06_Kbase.sbml_IEX_cpd00001[u]tr | H2O [extracellular space] <=> H2O [compartment u] | several | - | - | -
C1R06_Kbase.sbml_IEX_cpd00073[u]tr | Urea [extracellular space] <=> Urea [compartment u] | several | - | - | -
C1R06_Kbase.sbml_IEX_cpd00314[u]tr | D Mannitol [extracellular space] <=> D-Mannitol [compartment u] | several | - | - | -
C1R06_Kbase.sbml_IEX_cpd01017[u]tr | Cys Gly [extracellular space] <=> Cys-Gly [compartment u] | several | - | - | -
C1R06_Kbase.sbml_IEX_cpd00013[u]tr | NH3 [extracellular space] <=> NH3 [compartment u] | several | - | - | -
C1R06_Kbase.sbml_IEX_cpd00244[u]tr | Ni2 plus [extracellular space] <=> Ni2+ [compartment u] | several | - | - | -
C1R06_Kbase.sbml_IEX_cpd11578[u]tr | hexanesulfonate [extracellular space] <=> hexanesulfonate [compartment u] | several | - | - | -
C1R06_Kbase.sbml_IEX_cpd00179[u]tr | Maltose [extracellular space] <=> Maltose [compartment u] | several | - | - | -
C1R06_Kbase.sbml_IEX_cpd00205[u]tr | K plus [extracellular space] <=> K+ [compartment u] | several | - | - | -
C1R06_Kbase.sbml_IEX_cpd00009[u]tr | Phosphate [extracellular space] <=> Phosphate [compartment u] | several | - | - | -
C1R06_Kbase.sbml_IEX_cpd00076[u]tr | Sucrose [extracellular space] <=> Sucrose [compartment u] | several | - | - | -
C1R06_Kbase.sbml_IEX_cpd11579[u]tr | ethanesulfonate [extracellular space] <=> ethanesulfonate [compartment u] | several | - | - | -
C1R06_Kbase.sbml_IEX_cpd01171[u]tr | Dulcose [extracellular space] <=> Dulcose [compartment u] | several | - | - | -
C1R06_Kbase.sbml_IEX_cpd00210[u]tr | Taurine [extracellular space] <=> Taurine [compartment u] | several | - | - | -
C1R06_Kbase.sbml_IEX_cpd00122[u]tr | N Acetyl D glucosamine [extracellular space] <=> N-Acetyl-D-glucosamine [compartment u] | several | - | - | -
C1R06_Kbase.sbml_IEX_cpd03696[u]tr | Ursin [extracellular space] <=> Ursin [compartment u] | several | - | - | -
C1R06_Kbase.sbml_IEX_cpd00309[u]tr | XAN [extracellular space] <=> XAN [compartment u] | several | - | - | -
C1R06_Kbase.sbml_IEX_cpd01092[u]tr | Allantoin [extracellular space] <=> Allantoin [compartment u] | several | - | - | -
C1R06_Kbase.sbml_IEX_cpd00588[u]tr | Sorbitol [extracellular space] <=> Sorbitol [compartment u] | several | - | - | -
C1R06_Kbase.sbml_IEX_cpd00117[u]tr | D Alanine [extracellular space] <=> D-Alanine [compartment u] | several | - | - | -
C1R06_Kbase.sbml_IEX_cpd00307[u]tr | Cytosine [extracellular space] <=> Cytosine [compartment u] | several | - | - | -
C1R06_Kbase.sbml_IEX_cpd00130[u]tr | L Malate [extracellular space] <=> L-Malate [compartment u] | several | - | - | -
C1R06_Kbase.sbml_IEX_cpd00138[u]tr | D Mannose [extracellular space] <=> D-Mannose [compartment u] | several | - | - | -
C1R06_Kbase.sbml_IEX_cpd00142[u]tr | Acetoacetate [extracellular space] <=> Acetoacetate [compartment u] | several | - | - | -
C1R06_Kbase.sbml_IEX_cpd00211[u]tr | Butyrate [extracellular space] <=> Butyrate [compartment u] | several | - | - | -
C1R06_Kbase.sbml_IEX_cpd03048[u]tr | Isethionate [extracellular space] <=> Isethionate [compartment u] | several | - | - | -
C1R06_Kbase.sbml_IEX_cpd11596[u]tr | butanesulfonate [extracellular space] <=> butanesulfonate [compartment u] | several | - | - | -
C1R06_Kbase.sbml_IEX_cpd00540[u]tr | BET [extracellular space] <=> BET [compartment u] | several | - | - | -
C1R06_Kbase.sbml_IEX_cpd04099[u]tr | Phosphonate [extracellular space] <=> Phosphonate [compartment u] | several | - | - | -
C1R06_Kbase.sbml_IEX_cpd00311[u]tr | Guanosine [extracellular space] <=> Guanosine [compartment u] | several | - | - | -
C1R06_Kbase.sbml_IEX_cpd00024[u]tr | 2 Oxoglutarate [extracellular space] <=> 2-Oxoglutarate [compartment u] | several | - | - | -
C1R06_Kbase.sbml_IEX_cpd00395[u]tr | L Cysteate [extracellular space] <=> L-Cysteate [compartment u] | several | - | - | -
C1R06_Kbase.sbml_IEX_cpd11575[u]tr | MOPS [extracellular space] <=> MOPS [compartment u] | several | - | - | -
C1R06_Kbase.sbml_IEX_cpd00794[u]tr | TRHL [extracellular space] <=> TRHL [compartment u] | several | - | - | -
C1R06_Kbase.sbml_IEX_cpd09878[u]tr | Sulfoacetate [extracellular space] <=> Sulfoacetate [compartment u] | several | - | - | -
C1R06_Kbase.sbml_IEX_cpd00007[u]tr | O2 [extracellular space] <=> O2 [compartment u] | several | - | - | -
C1R06_Kbase.sbml_IEX_cpd08023[u]tr | methanesulfonate [extracellular space] <=> methanesulfonate [compartment u] | several | - | - | -
C1R06_Kbase.sbml_IEX_cpd00092[u]tr | Uracil [extracellular space] <=> Uracil [compartment u] | several | - | - | -
C1R06_Kbase.sbml_IEX_cpd00011[u]tr | CO2 [extracellular space] <=> CO2 [compartment u] | several | - | - | -
C1R06_Kbase.sbml_IEX_cpd00128[u]tr | Adenine [extracellular space] <=> Adenine [compartment u] | several | - | - | -
C1R06_Kbase.sbml_IEX_cpd02233[u]tr | Ciliatine [extracellular space] <=> Ciliatine [compartment u] | several | - | - | -
C1R06_Kbase.sbml_IEX_cpd00731[u]tr | Ala [extracellular space] <=> Ala-Ala [compartment u] | several | - | - | -
C1R06_Kbase.sbml_IEX_cpd27384[u]tr | Li plus [extracellular space] <=> LITHIUM ION [compartment u] | several | - | - | -